One subsystem of AGORA2 Helicobacter pylori Hp A 8, a genome-scale metabolic model of Helicobacter pylori Hp A 8, version 2.01: 11 reactions and 6 genes.
Reactions are grouped by the subsystem they have in other AGORA2 strains.

1. adenylsuccinate lyase, EC 4.3.2.2
   N6-(1,2-Dicarboxyethyl)-AMP <-> AMP + Fumarate  (cytoplasm)
   Genes: DV54_RS06805 or WP_000893872.1 or WP_000893872.1 or DV54_RS06805

2. adenylosuccinate lyase, EC 4.3.2.2
   (S)-2-[5-Amino-1-(5-phospho-D-ribosyl)imidazole-4-carboxamido]succinate <-> 5-Amino-1-(5-Phospho-D-ribosyl)imidazole-4-carboxamide + Fumarate  (cytoplasm)
   Genes: DV54_RS06805 or WP_000893872.1 or WP_000893872.1 or DV54_RS06805

3. Phosphoribosylaminoimidazolecarboxamide Formyltransferase, EC 2.1.2.3
   10-Formyltetrahydrofolate + 5-Amino-1-(5-Phospho-D-ribosyl)imidazole-4-carboxamide <-> 5-Formamido-1-(5-phospho-D-ribosyl)imidazole-4-carboxamide + 5,6,7,8-Tetrahydrofolate  (cytoplasm)

4. IMP Cyclohydrolase, EC 2.1.2.3, 3.5.4.10
   H2O + IMP <-> 5-Formamido-1-(5-phospho-D-ribosyl)imidazole-4-carboxamide  (cytoplasm)

5. Glutamine Phosphoribosyldiphosphate Amidotransferase, EC 2.4.2.14
   L-glutamine + H2O + 5-Phospho-alpha-D-ribose 1-diphosphate -> L-glutamate + Diphosphate + 5-Phospho-beta-D-ribosylamine  (cytoplasm)
   Genes: DV54_RS07675 or WP_000651788.1

6. phosphoribosylglycinamide synthetase, EC 6.3.4.13
   ATP + Glycine + 5-Phospho-beta-D-ribosylamine -> ADP + N1-(5-Phospho-D-ribosyl)glycinamide + H+ + phosphate  (cytoplasm)
   Genes: 992053.3.1035.peg

7. phosphoribosylglycinamide formyltransferase, irreversible, EC 2.1.2.2
   10-Formyltetrahydrofolate + N1-(5-Phospho-D-ribosyl)glycinamide -> N2-Formyl-N1-(5-phospho-D-ribosyl)glycinamide + H+ + 5,6,7,8-Tetrahydrofolate  (cytoplasm)

8. Phosphoribosylformylglycinamidine Synthase, EC 6.3.5.3
   ATP + N2-Formyl-N1-(5-phospho-D-ribosyl)glycinamide + L-glutamine + H2O -> ADP + 2-(Formamido)-N1-(5-phospho-D-ribosyl)acetamidine + L-glutamate + H+ + phosphate  (cytoplasm)

9. phosphoribosylaminoimidazole synthase, EC 6.3.3.1
   ATP + 2-(Formamido)-N1-(5-phospho-D-ribosyl)acetamidine -> ADP + 5-amino-1-(5-phospho-D-ribosyl)imidazole + 2 H+ + phosphate  (cytoplasm)
   Genes: 992053.3.924_11.peg

10. Phosphoribosylaminoimidazole carboxylase, EC 4.1.1.21
   5-amino-1-(5-phospho-D-ribosyl)imidazole + ATP + Bicarbonate -> 5-amino-1-(5-phospho-D-ribosyl)imidazole-4-carboxylate + ADP + H+ + phosphate  (cytoplasm)

11. phosphoribosylaminoimidazolesuccinocarboxamide synthase, EC 6.3.2.6
   5-amino-1-(5-phospho-D-ribosyl)imidazole-4-carboxylate + L-aspartate + ATP -> (S)-2-[5-Amino-1-(5-phospho-D-ribosyl)imidazole-4-carboxamido]succinate + ADP + H+ + phosphate  (cytoplasm)

Subsystem: Purine synthesis